Cardiolipin Biosynthesis CL(22:5(4Z,7Z,10Z,13Z,16Z)/18:4(6Z,9Z,12Z,15Z)/16:0/18:4(6Z,9Z,12Z,15Z)) (SMP0327062)

Organism: Mus musculus
Category: Metabolite Pathway / Metabolic

Summary
Cardiolipin (CL) is an important component of the inner mitochondrial membrane where it constitutes about 20% of the total lipid composition. It is essential for the optimal function of numerous enzymes that are involved in mitochondrial energy metabolism (Wikipedia). Cardiolipin biosynthesis occurs mainly in the mitochondria, but there also exists an alternative synthesis route for CDP-diacylglycerol that takes place in the endoplasmic reticulum. This second route may supplement this pathway. All membrane-localized enzymes are coloured dark green in the image. First, dihydroxyacetone phosphate (or glycerone phosphate) from glycolysis is used by the cytosolic enzyme glycerol-3-phosphate dehydrogenase [NAD(+)] to synthesize sn-glycerol 3-phosphate. Second, the mitochondrial outer membrane enzyme glycerol-3-phosphate acyltransferase esterifies an acyl-group to the sn-1 position of sn-glycerol 3-phosphate to form 1-acyl-sn-glycerol 3-phosphate (lysophosphatidic acid or LPA). Third, the enzyme 1-acyl-sn-glycerol-3-phosphate acyltransferase converts LPA into phosphatidic acid (PA or 1,2-diacyl-sn-glycerol 3-phosphate) by esterifying an acyl-group to the sn-2 position of the glycerol backbone. PA is then transferred to the inner mitochondrial membrane to continue cardiolipin synthesis. Fourth, magnesium-dependent phosphatidate cytidylyltransferase catalyzes the conversion of PA into CDP-diacylglycerol. Fifth, CDP-diacylglycerol--glycerol-3-phosphate 3-phosphatidyltransferase synthesizes phosphatidylglycerophosphate (PGP). Sixth, phosphatidylglycerophosphatase and protein-tyrosine phosphatase dephosphorylates PGP to form phosphatidylglycerol (PG). Last, cardiolipin synthase catalyzes the synthesis of cardiolipin by transferring a phosphatidyl group from a second CDP-diacylglycerol to PG. It requires a divalent metal cation cofactor.

References
PMID 3027100, PMID 3755721, PMID 3015943, PMID 1721057, PMID 16682971, PMID 16141072